Reactions with no subsystem in Bacillus weihenstephanensis (strain KBAB4) (part 3 of 6)
Subsystem of Path2Models BMID000000141374, a genome-scale metabolic model of Bacillus weihenstephanensis (strain KBAB4). It holds 732 reactions and 707 genes.

- H(+) + a 2(R)-hydroperoxy fatty acid ⇌ CO(2) + H2O + fatty aldehyde in the intracellular. MNXR63219_i, no gene assigned.
- H2O + fatty aldehyde + NAD(+) ⇌ 2 H(+) + NADH(2-) + a straight chain 2,3,4-saturated fatty acid in the intracellular. MNXR64148_i (EC 1.2.1.-), encoded by MetaCyc_GHRU_3372_MONOMER.
- diphosphate(3-) + AMP + a straight chain 2,3,4-saturated fatty acyl CoA ⇌ CoA + ATP + a straight chain 2,3,4-saturated fatty acid in the intracellular. MNXR64149_i (EC 6.2.1.-), encoded by MetaCyc_GHRU_894_MONOMER or MetaCyc_GHRU_1123_MONOMER or MetaCyc_GHRU_1962_MONOMER or MetaCyc_GHRU_3429_MONOMER or MetaCyc_GHRU_4472_MONOMER.
- NADH(2-) + H2O ⇌ (6S)-6beta-hydroxy-1,4,5,6-tetrahydronicotinamide adenine dinucleotide in the intracellular. MNXR22348_i, no gene assigned.
- H(+) + NADH(2-) + an [apo BCAA dehydrogenase E2 protein] N6-lipoyl-L-lysine ⇌ an [apo BCAA dehydrogenase E2 protein] N6-dihydrolipoyl-L-lysine + NAD(+) in the intracellular. MNXR22918_i (EC 1.8.1.4), no gene assigned.
- 2-methylbutanoyl-CoA + an [apo BCAA dehydrogenase E2 protein] N6-dihydrolipoyl-L-lysine ⇌ [lipoamide acyltransferase] N6-S-[2-methylbutanoyl]dihydrolipoyl-L-lysine + CoA in the intracellular. MNXR37192_i (EC 2.3.1.168), encoded by MetaCyc_GHRU_3912_MONOMER.
- (S)-3-methyl-2-oxovalerate + an [apo BCAA dehydrogenase E2 protein] N6-lipoyl-L-lysine ⇌ [lipoamide acyltransferase] N6-S-[2-methylbutanoyl]dihydrolipoyl-L-lysine + CO(2) in the intracellular. MNXR20554_i (EC 1.2.4.4), encoded by MetaCyc_GHRU_2691_MONOMER or MetaCyc_GHRU_4116_MONOMER or MetaCyc_GHRU_4118_MONOMER.
- 2 H(+) + 2-Methyl-4-amino-5-hydroxymethylpyrimidine diphosphate + 2-(2-carboxy-4-methylthiazol-5-yl)ethyl phosphate ⇌ diphosphate(3-) + CO(2) + thiamine(1+) monophosphate(2-) in the intracellular. MNXR62640_i (EC 2.5.1.3), encoded by MetaCyc_GHRU_431_MONOMER.
- CoA + (S)-3-methyl-2-oxovalerate + NAD(+) ⇌ NADH(2-) + CO(2) + 2-methylbutanoyl-CoA in the intracellular. (S)-3-methyl-2-oxopentanoate:NAD+ 2-oxidoreductase (CoA-methylbutanoylating) (EC 1.2.1.-, 1.2.1.25), encoded by MetaCyc_GHRU_4118_MONOMER. KEGG R03171.
- NADH(2-) + CO(2) + D-ribulose 5-phosphate(2-) ⇌ 6-phosphonatooxy-D-gluconate + NAD(+) in the intracellular. MNXR22552_i (EC 1.1.1.-), no gene assigned.
- NAD(+) ⇌ cyclic ADP-ribose: C15H20N5O13P2 + nicotinamide in the intracellular. RXN-13872, no gene assigned.
- cyclic ADP-ribose: C15H20N5O13P2 + H2O ⇌ ADP-D-ribose + H(+) in the intracellular. RXN-13873, no gene assigned.
- H(+) + NADH(2-) + lipoamide ⇌ (R)-dihydrolipoamide + NAD(+) in the intracellular. Dihydrolipoamide:NAD+ oxidoreductase (EC 1.8.1.4), encoded by MetaCyc_GHRU_2509_MONOMER or MetaCyc_GHRU_2690_MONOMER or MetaCyc_GHRU_3911_MONOMER or MetaCyc_GHRU_4119_MONOMER. KEGG R01698.
- H(+) + NADH(2-) + a trans hexadecenoyl-[acp] ⇌ a palmitoyl-[acp] + NAD(+) in the intracellular. MNXR23954_i (EC 1.3.1.9), no gene assigned.
- a palmitoyl-[acp] + a malonyl-[acp] ⇌ a 3-oxo-stearoyl-[acp] + CO(2) + holo-[acyl-carrier protein] in the intracellular. RXN3O-1803, encoded by MetaCyc_GHRU_1197_MONOMER or MetaCyc_GHRU_3074_MONOMER.
- H(+) + a palmitoyl-[acp] + malonyl-CoA ⇌ a 3-oxo-stearoyl-[acp] + CoA + CO(2) in the intracellular. MNXR63788_i (EC 2.3.1.41), encoded by MetaCyc_GHRU_1897_MONOMER or MetaCyc_GHRU_1197_MONOMER or MetaCyc_GHRU_3074_MONOMER.
- H(+) + a 3-oxo-stearoyl-[acp] + NADPH ⇌ a (R)-3-hydroxystearoyl-[acp] + NADP(+) in the intracellular. MNXR23932_i (EC 1.1.1.100), no gene assigned.
- a trans-octadec-2-enoyl-[acp] + H2O ⇌ a (R)-3-hydroxystearoyl-[acp] in the intracellular. MNXR23933_i (EC 4.2.1.59), no gene assigned.
- 2 H(+) + 4-(dimethylamino)azobenzene + 2 NADPH ⇌ N,N-dimethyl-1,4-phenylenediamine + 2 NADP(+) + aniline in the intracellular. N,N-dimethyl-1,4-phenylenediamine, aniline:NADP+ oxidoreductase (EC 1.7.1.6), encoded by MetaCyc_GHRU_1888_MONOMER or MetaCyc_GHRU_2180_MONOMER or MetaCyc_GHRU_5348_MONOMER or MetaCyc_GHRU_2212_MONOMER. KEGG R05711.
- H(+) + NADPH + 2,5-didehydro-D-gluconate ⇌ NADP(+) + 2-dehydro-D-gluconate in the intracellular. 2-dehydro-D-gluconate:NADP+ 2-oxidoreductase (EC 1.1.1.274), encoded by MetaCyc_GHRU_222_MONOMER or MetaCyc_GHRU_4043_MONOMER or MetaCyc_GHRU_5036_MONOMER. KEGG R05823.
- H(+) + β-ketovaleryl-CoA + NADPH ⇌ (R)-3-hydroxyvaleryl-CoA + NADP(+) in the intracellular. MNXR62624_i (EC 1.1.1.36), encoded by MetaCyc_GHRU_1348_MONOMER.
- H(+) + NADPH + a 3-oxo-palmitoyl-[acp] ⇌ an (R)-3-hydroxypalmitoyl-[acp] + NADP(+) in the intracellular. MNXR23882_i (EC 1.1.1.100), no gene assigned.
- H2O + a trans hexadecenoyl-[acp] ⇌ an (R)-3-hydroxypalmitoyl-[acp] in the intracellular. MNXR20008_i (EC 4.2.1.59), no gene assigned.
- H(+) + 3-oxo-fatty acyl-CoA(4-) + NADPH ⇌ NADP(+) + a (3R)-3-hydroxyacyl-CoA in the intracellular. MNXR62894_i (EC 1.1.1.36), encoded by MetaCyc_GHRU_1348_MONOMER.
- a (3R)-3-hydroxyacyl-CoA ⇌ a (3S)-3-hydroxyacyl-CoA in the intracellular. MNXR20609_i (EC 5.1.2.3), no gene assigned.
- H(+) + NADH(2-) + 3-oxo-fatty acyl-CoA(4-) ⇌ a (3S)-3-hydroxyacyl-CoA + NAD(+) in the intracellular. MNXR61444_i (EC 1.1.1.211, 1.1.1.35), encoded by MetaCyc_GHRU_4978_MONOMER.
- H2O + a trans-2-enoyl-CoA ⇌ a (3S)-3-hydroxyacyl-CoA in the intracellular. MNXR20333_i (EC 4.2.1.17, 4.2.1.74), encoded by MetaCyc_GHRU_901_MONOMER or MetaCyc_GHRU_2475_MONOMER or MetaCyc_GHRU_4470_MONOMER.
- H(+) + NADH(2-) + a trans tetradec-2-enoyl-[acp] ⇌ a myristoyl-[acp] + NAD(+) in the intracellular. MNXR23953_i (EC 1.3.1.9), no gene assigned.
- H(+) + a myristoyl-[acp] + malonyl-CoA ⇌ CoA + CO(2) + a 3-oxo-palmitoyl-[acp] in the intracellular. MNXR63797_i (EC 2.3.1.41), encoded by MetaCyc_GHRU_1897_MONOMER or MetaCyc_GHRU_1197_MONOMER or MetaCyc_GHRU_3074_MONOMER.
- CO(2) + a 3-oxo-palmitoyl-[acp] + holo-[acyl-carrier protein] ⇌ a myristoyl-[acp] + a malonyl-[acp] in the intracellular. MNXR37885_i (EC 2.3.1.41), no gene assigned.
- CO(2) + a 3-oxo-dodecanoyl-[acp] + holo-[acyl-carrier protein] ⇌ a decanoyl-[acp] + a malonyl-[acp] in the intracellular. MNXR37883_i (EC 2.3.1.41), encoded by MetaCyc_GHRU_1197_MONOMER or MetaCyc_GHRU_3074_MONOMER.
- H(+) + NADH(2-) + a trans-Δ2-decenoyl-[acp] ⇌ a decanoyl-[acp] + NAD(+) in the intracellular. MNXR23951_i (EC 1.3.1.9), no gene assigned.
- H(+) + a decanoyl-[acp] + malonyl-CoA ⇌ CoA + CO(2) + a 3-oxo-dodecanoyl-[acp] in the intracellular. MNXR63795_i (EC 2.3.1.41), encoded by MetaCyc_GHRU_1897_MONOMER or MetaCyc_GHRU_1197_MONOMER or MetaCyc_GHRU_3074_MONOMER.
- H(+) + NADPH + a 3-oxo-dodecanoyl-[acp] ⇌ a (R)-3-hydroxydodecanoyl-[acp] + NADP(+) in the intracellular. MNXR23874_i (EC 1.1.1.100), no gene assigned.
- H2O + a trans dodec-2-enoyl-[acp] ⇌ a (R)-3-hydroxydodecanoyl-[acp] in the intracellular. MNXR23875_i (EC 4.2.1.59), no gene assigned.
- H(+) + NADPH + a 3-oxo-myristoyl-[acp] ⇌ NADP(+) + an (3R)-3-hydroxymyristoyl-[acp] in the intracellular. MNXR23878_i (EC 1.1.1.100), no gene assigned.
- H2O + a trans tetradec-2-enoyl-[acp] ⇌ an (3R)-3-hydroxymyristoyl-[acp] in the intracellular. MNXR23879_i (EC 4.2.1.59), encoded by MetaCyc_GHRU_5220_MONOMER.
- H(+) + NADPH + acetoacetyl-CoA ⇌ (R)-3-hydroxybutanoyl-CoA(4-) + NADP(+) in the intracellular. MNXR63284_i (EC 1.1.1.36), no gene assigned.
- H(+) + NADPH + a 3-oxo-octanoyl-[acp] ⇌ a (R)-3-hydroxyoctanoyl-[acp] + NADP(+) in the intracellular. MNXR23868_i (EC 1.1.1.100), no gene assigned.
- H2O + a trans oct-2-enoyl-[acp] ⇌ a (R)-3-hydroxyoctanoyl-[acp] in the intracellular. MNXR20007_i (EC 4.2.1.59), no gene assigned.
- H(+) + NADPH + an acetoacetyl-[acp] ⇌ NADP(+) + a (R)-3-hydroxybutanoyl-[acp] in the intracellular. MNXR23861_i (EC 1.1.1.100), no gene assigned.
- H2O + a crotonyl-[acp] ⇌ a (R)-3-hydroxybutanoyl-[acp] in the intracellular. MNXR20006_i (EC 4.2.1.59), no gene assigned.
- H(+) + NADPH + a 3-oxo-hexanoyl-[acp] ⇌ an (R)-3-hydroxyhexanoyl-[acp] + NADP(+) in the intracellular. MNXR23864_i (EC 1.1.1.100), no gene assigned.
- H2O + a trans hex-2-enoyl-[acp] ⇌ an (R)-3-hydroxyhexanoyl-[acp] in the intracellular. MNXR23865_i (EC 4.2.1.59), no gene assigned.
- H(+) + plastoquinone-9 + NADPH ⇌ plastoquinol-9 + NADP(+) in the intracellular. MNXR62581_i (EC 1.6.5.2), no gene assigned.
- a (1'-hydroxy-3',5'-dioxo-2'-(3''-oxobutanoyl)cyclohexyl)-3,5-dioxohexanethioate-[PKS-acp] + NADPH ⇌ a (1',5'-dihydroxy-3'-oxo-2'-(3''-oxobutanoyl)cyclohexyl)-3,5-dioxohexanethioate-[PKS-acp] + NADP(+) in the intracellular. MNXR24381_i (EC 1.3.1.-), encoded by MetaCyc_GHRU_1982_MONOMER or MetaCyc_GHRU_1998_MONOMER or MetaCyc_GHRU_2651_MONOMER or MetaCyc_GHRU_2770_MONOMER or MetaCyc_GHRU_4042_MONOMER.
- H(+) + (S)-2-hydroxy-2-ethyl-3-oxobutanoate + NADPH ⇌ (2R,3R)-2,3-dihydroxy-3-methylpentanoate + NADP(+) in the intracellular. MNXR3146_i (EC 1.1.1.86), encoded by MetaCyc_GHRU_1438_MONOMER or MetaCyc_GHRU_1825_MONOMER.
- H(+) + NADPH + 3-[(3aS,4S,7aS)-7a-methyl-1,5-dioxo-octahydro-1H-inden-4-yl]propanoyl-CoA ⇌ 5-hydroxy-3-[(3aS,4S,5R,7aS)-7a-methyl-1,5-dioxo-octahydro-1H-inden-4-yl]propanoyl-CoA + NADP(+) in the intracellular. MNXR22342_i (EC 1.1.1.145), no gene assigned.
- AH2 + (2E)-3-[(3aS,4S,5R,7aS)-5-hydroxy-7a-methyl-1-oxo-octahydro-1H-inden-4-yl]prop-2-enoyl-CoA ⇌ 5-hydroxy-3-[(3aS,4S,5R,7aS)-7a-methyl-1,5-dioxo-octahydro-1H-inden-4-yl]propanoyl-CoA + an oxidized electron acceptor in the intracellular. MNXR62680_i (EC 1.3.99.-), no gene assigned.
- AH2 + benzoylsuccinyl-CoA ⇌ 2-carboxymethyl-3-hydroxyphenylpropionyl-CoA + an oxidized electron acceptor in the intracellular. MNXR63676_i, encoded by MetaCyc_GHRU_4978_MONOMER.
- pyruvate + AH2 ⇌ (S)-lactate + an oxidized electron acceptor in the intracellular. MNXR62000_i, encoded by MetaCyc_GHRU_1914_MONOMER or MetaCyc_GHRU_4831_MONOMER or MetaCyc_GHRU_4969_MONOMER.
- pyruvate + AH2 ⇌ (R)-lactate + an oxidized electron acceptor in the intracellular. (R)-2-hydroxy-acid:acceptor 2-oxidoreductase (EC 1.1.99.6), encoded by MetaCyc_GHRU_1454_MONOMER or MetaCyc_GHRU_3101_MONOMER or MetaCyc_GHRU_4868_MONOMER. KEGG R00297.
- 2 H2O + a palmitoleoyl-[acp] + an oxidized electron acceptor ⇌ AH2 + dioxygen + a palmitoyl-[acp] in the intracellular. MNXR63514_i (EC 1.14.99.-), no gene assigned.
- L-phenylalanine + 10-formyltetrahydrofolate(2-) + dioxygen ⇌ L-tyrosine zwitterion + 10-formyltetrahydrofolate-4a-carbinolamine: C20H21N7O8 in the intracellular. RXN-13907, encoded by MetaCyc_GHRU_4321_MONOMER.
- 2-iminoacetate + C15815 + L-tyrosine zwitterion ⇌ 4-methyl-5-(2-phosphonatooxyethyl)thiazole(2-) in the intracellular. R07465, encoded by BcerKBAB4_0648. KEGG R07465.
- 4-methyl-5-(2-phosphonatooxyethyl)thiazole(2-) ⇌ C15815 + 1-deoxy-D-xylulose 5-phosphate(2-) + L-tyrosine zwitterion in the intracellular. R07464, encoded by BcerKBAB4_0648. KEGG R07464.
- 5,6,7,8-tetrahydrobiopterin + dioxygen + L-phenylalanine ⇌ 4a-hydroxytetrahydrobiopterin + L-tyrosine zwitterion in the intracellular. L-phenylalanine,tetrahydrobiopterin:oxygen oxidoreductase(4-hydroxylating) (EC 1.14.16.1), encoded by MetaCyc_GHRU_4321_MONOMER. KEGG R07211.
- nitroethane + dioxygen ⇌ nitrite + acetaldehyde + MNXM9214_i in the intracellular. MNXR19333_i (EC 1.13.12.16), encoded by MetaCyc_GHRU_1407_MONOMER.
- 4-fluoro-L-threonine zwitterion + acetaldehyde ⇌ L-threonine zwitterion + fluoroacetaldehyde in the intracellular. fluoroacetaldehyde:L-threonine aldehydetransferase (EC 2.2.1.8), no gene assigned. KEGG R07247.
- 2 H2O + dihydroxyphenyl-5-methyloxazoline-VibF + a VibB aryl-carrier protein ⇌ L-threonine zwitterion + 2,3-dihydroxybenzoate-VibB + a NRPS VibF in the intracellular. MNXR21145_i, no gene assigned.
- bis(3-azaniumylpropyl)azanium + 2,3-dihydroxybenzoate-VibB ⇌ norspermidine-2,3-dihydroxybenzoate + H2O + a VibB aryl-carrier protein in the intracellular. MNXR21146_i, no gene assigned.
- norspermidine-2,3-dihydroxybenzoate + dihydroxyphenyl-5-methyloxazoline-VibF ⇌ dihydroxyphenyl-5-methyloxazoline-norspermidine-2,3-dihydroxybenzoate + a NRPS VibF in the intracellular. MNXR21148_i, no gene assigned.
- vibriobactin + a NRPS VibF ⇌ dihydroxyphenyl-5-methyloxazoline-norspermidine-2,3-dihydroxybenzoate + dihydroxyphenyl-5-methyloxazoline-VibF in the intracellular. MNXR21149_i, no gene assigned.
- AMP + 2,3-dihydroxybenzoate-VibB ⇌ 2,3-dihydroxybenzoyl 5'-adenylate(1-) + a VibB aryl-carrier protein in the intracellular. MNXR21147_i, no gene assigned.
- H(+) + ATP + 2,3-dihydroxybenzoate ⇌ diphosphate(3-) + 2,3-dihydroxybenzoyl 5'-adenylate(1-) in the intracellular. ATP:2,3-dihydroxybenzoate adenylyltransferase (EC 2.7.7.58), encoded by MetaCyc_GHRU_2293_MONOMER. KEGG R01504.
- H(+) + 2 phosphate ⇌ diphosphate(3-) + H2O in the intracellular. diphosphate phosphohydrolase (EC 3.6.1.1), encoded by MetaCyc_GHRU_2741_MONOMER. KEGG R00004.
- H(+) + MoO2-molybdopterin cofactor + GTP ⇌ diphosphate(3-) + Mo(VI)-molybdopterin guanine dinucleotide in the intracellular. MNXR63860_i (EC 2.7.7.77), encoded by MetaCyc_GHRU_4670_MONOMER or MetaCyc_GHRU_4708_MONOMER.
- 2 diphosphate(3-) + c-di-GMP(2-) ⇌ 2 GTP in the intracellular. GTP:GTP guanylyltransferase (EC 2.7.7.65), encoded by MetaCyc_GHRU_3941_MONOMER or MetaCyc_GHRU_3988_MONOMER or MetaCyc_GHRU_5352_MONOMER. KEGG R08057.
- ATP + a tRNA precursor + 2 CTP(3-) ⇌ 3 diphosphate(3-) + a tRNA containing a 3' CCA end in the intracellular. MNXR24844_i (EC 2.7.7.72), encoded by MetaCyc_GHRU_1579_MONOMER.
- Geranylgeranyl diphosphate + 3 Isopentenyl diphosphate ⇌ 3 diphosphate(3-) + all-trans-Heptaprenyl diphosphate in the intracellular. MNXR62383_i (EC 2.5.1.-), encoded by MetaCyc_GHRU_1553_MONOMER or MetaCyc_GHRU_1555_MONOMER.
- diphosphate(3-) + RNA ⇌ RNA + ribonucleoside triphosphate in the intracellular. MNXR14612_i (EC 2.7.7.48, 2.7.7.6), encoded by MetaCyc_GHRU_126_MONOMER or MetaCyc_GHRU_127_MONOMER or MetaCyc_GHRU_161_MONOMER or MetaCyc_GHRU_5281_MONOMER.
- RNA + ribonucleoside diphosphate ⇌ RNA + phosphate in the intracellular. MNXR17217_i (EC 2.7.7.56, 2.7.7.8), encoded by MetaCyc_GHRU_3744_MONOMER or MetaCyc_GHRU_4443_MONOMER.
- RNA + H2O ⇌ a 3' phosphooligonucleotide + nucleoside 3'-phosphate in the intracellular. MNXR61660_i (EC 3.1.27.1, 3.1.27.5), encoded by MetaCyc_GHRU_4088_MONOMER or MetaCyc_GHRU_4407_MONOMER.
- H2O + nucleoside 3'-phosphate ⇌ ribonucleoside + phosphate in the intracellular. 3'-Ribonucleotide phosphohydrolase (EC 3.1.3.31, 3.1.3.6), encoded by MetaCyc_GHRU_4069_MONOMER. KEGG R03060.
- H2O + a nucleoside monophosphate ⇌ ribonucleoside + phosphate in the intracellular. 5'-ribonucleotide phosphohydrolase (EC 3.1.3.31, 3.1.3.5), encoded by MetaCyc_GHRU_4457_MONOMER or MetaCyc_GHRU_4943_MONOMER. KEGG R07297.
- H2O + a nucleoside 2',3'-cyclic phosphate ⇌ H(+) + nucleoside 3'-phosphate in the intracellular. Nucleoside-2',3'-cyclic-phosphate 3'-nucleotidohydrolase (EC 3.1.4.16), encoded by MetaCyc_GHRU_4069_MONOMER. KEGG R03423.
- H2O + ribonucleoside triphosphate ⇌ 2 H(+) + ribonucleoside diphosphate + phosphate in the intracellular. NTP phosphohydrolase (EC 3.6.1.15, 3.6.4.13), encoded by MetaCyc_GHRU_4442_MONOMER or MetaCyc_GHRU_4738_MONOMER. KEGG R02319.
- ribonucleoside diphosphate + an uncharged tRNA ⇌ a tRNA precursor with a short 3' extension + phosphate in the intracellular. MNXR38000_i (EC 2.7.7.56), encoded by MetaCyc_GHRU_4443_MONOMER.
- a tRNA precursor with a 5' extension and a short 3' extension ⇌ a single-stranded RNA + a tRNA precursor with a short 3' extension in the intracellular. MNXR19665_i (EC 3.1.26.5), encoded by MetaCyc_GHRU_4088_MONOMER or MetaCyc_GHRU_4407_MONOMER or MetaCyc_GHRU_5428_MONOMER.
- a tRNA precursor with a 5' extension ⇌ a single-stranded RNA + an uncharged tRNA in the intracellular. MNXR24308_i (EC 3.1.26.5), encoded by MetaCyc_GHRU_4088_MONOMER or MetaCyc_GHRU_4407_MONOMER or MetaCyc_GHRU_5428_MONOMER.
- RNase III mRNA processing substrate ⇌ RNase III processing product mRNA + 2 a single-stranded RNA in the intracellular. MNXR19663_i (EC 3.1.26.3), encoded by MetaCyc_GHRU_114_MONOMER or MetaCyc_GHRU_4088_MONOMER or MetaCyc_GHRU_4407_MONOMER or MetaCyc_GHRU_3787_MONOMER.
- RNase E degradation substrate mRNA ⇌ a single-stranded RNA in the intracellular. MNXR19661_i (EC 3.1.26.12), encoded by MetaCyc_GHRU_4088_MONOMER or MetaCyc_GHRU_4407_MONOMER.
- RNase E mRNA processing substrate ⇌ RNase E processing product mRNA + a single-stranded RNA in the intracellular. MNXR24321_i (EC 3.1.26.12), encoded by MetaCyc_GHRU_4088_MONOMER or MetaCyc_GHRU_4407_MONOMER.
- 5S rRNA + 2 a single-stranded RNA ⇌ 9S rRNA in the intracellular. MNXR24322_i (EC 3.1.26.12), encoded by MetaCyc_GHRU_4088_MONOMER or MetaCyc_GHRU_4407_MONOMER.
- RNase G degradation substrate mRNA ⇌ 2 a single-stranded RNA in the intracellular. MNXR24323_i (EC 3.1.26.12), encoded by MetaCyc_GHRU_4088_MONOMER or MetaCyc_GHRU_4407_MONOMER.
- a tRNA precursor with a short 3' extension ⇌ an uncharged tRNA + a nucleoside monophosphate in the intracellular. MNXR38002_i (EC 3.1.13.5), no gene assigned.
- H2O + a dinucleotide (nucleic acid) ⇌ 2 H(+) + 2 a nucleoside monophosphate in the intracellular. MNXR62054_i (EC 3.6.1.9), encoded by MetaCyc_GHRU_447_MONOMER.
- a tRNA precursor with a 5' extension and a long 3' trailer ⇌ a tRNA precursor with a 5' extension + a nucleoside monophosphate in the intracellular. MNXR37944_i (EC 3.1.13.1), encoded by MetaCyc_GHRU_5065_MONOMER.
- a tRNA precursor with a 5' extension and a short 3' extension ⇌ a tRNA precursor with a 5' extension + a nucleoside monophosphate in the intracellular. MNXR38001_i (EC 3.1.13.5), no gene assigned.
- ribonucleoside diphosphate + a tRNA precursor with a 5' extension ⇌ a tRNA precursor with a 5' extension and a short 3' extension + phosphate in the intracellular. MNXR37999_i (EC 2.7.7.56), encoded by MetaCyc_GHRU_4443_MONOMER.
- a tRNA precursor with a 5' extension and a long 3' trailer ⇌ a tRNA precursor with a 5' extension and a short 3' extension + a nucleoside monophosphate in the intracellular. MNXR37998_i (EC 3.1.13.1), encoded by MetaCyc_GHRU_4088_MONOMER or MetaCyc_GHRU_4407_MONOMER or MetaCyc_GHRU_5065_MONOMER.
- a polycistronic tRNA precursor ⇌ a tRNA precursor with a 5' extension and a short 3' extension + a polycistronic tRNA precursor in the intracellular. MNXR24313_i (EC 3.1.26.12), encoded by MetaCyc_GHRU_4088_MONOMER or MetaCyc_GHRU_4407_MONOMER.
- a polycistronic tRNA precursor ⇌ a polycistronic tRNA precursor + a tRNA precursor with a 5' extension and a long 3' trailer in the intracellular. MNXR24306_i (EC 3.1.26.12), encoded by MetaCyc_GHRU_4088_MONOMER or MetaCyc_GHRU_4407_MONOMER.
- a nucleoside monophosphate ⇌ mutated tRNA in the intracellular. MNXR38004_i (EC 3.1.13.1), encoded by MetaCyc_GHRU_5065_MONOMER.
- a nucleoside monophosphate ⇌ RNase II degradation substrate mRNA in the intracellular. MNXR36848_i (EC 3.1.13.1), encoded by MetaCyc_GHRU_4088_MONOMER or MetaCyc_GHRU_4407_MONOMER or MetaCyc_GHRU_5065_MONOMER.
- H2O + ribonucleoside triphosphate ⇌ H(+) + diphosphate(3-) + a nucleoside monophosphate in the intracellular. MNXR36946_i (EC 3.6.1.19), encoded by MetaCyc_GHRU_1574_MONOMER or MetaCyc_GHRU_3556_MONOMER or MetaCyc_GHRU_5022_MONOMER.
- H2O + a RNA-DNA hybrid ⇌ DNA + a nucleoside monophosphate in the intracellular. MNXR61655_i (EC 3.1.26.4), encoded by MetaCyc_GHRU_1628_MONOMER or MetaCyc_GHRU_3775_MONOMER or MetaCyc_GHRU_4502_MONOMER.
- DNA ⇌ a nucleoside monophosphate in the intracellular. MNXR37948_i (EC 3.1.11.-), encoded by MetaCyc_GHRU_2894_MONOMER or MetaCyc_GHRU_4912_MONOMER.
- H2O + single-stranded DNA ⇌ a single-stranded oligodeoxyribonucleotide + a nucleoside monophosphate in the intracellular. MNXR61637_i (EC 3.1.11.6), encoded by MetaCyc_GHRU_4146_MONOMER or MetaCyc_GHRU_4147_MONOMER.
- DNA + an alkylated nucleobase ⇌ an alkylated DNA + H2O in the intracellular. MNXR61738_i (EC 3.2.2.21), encoded by MetaCyc_GHRU_889_MONOMER or MetaCyc_GHRU_3625_MONOMER.
- DNA + 2,6-diamino-5-formamido-4-hydroxypyrimidine ⇌ a DNA containing ring-opened 7-methylguanine + H2O in the intracellular. MNXR36914_i (EC 3.2.2.23), encoded by MetaCyc_GHRU_4534_MONOMER.
- DNA + NAD(+) + (deoxynucleotides)(m) ⇌ AMP + beta-nicotinamide D-ribonucleotide + (deoxynucleotides)(m) in the intracellular. MNXR61938_i (EC 6.5.1.2), encoded by MetaCyc_GHRU_360_MONOMER.
- 2'-deoxyribonucleoside triphosphate + DNA ⇌ diphosphate(3-) + DNA in the intracellular. Deoxynucleoside triphosphate:DNA deoxynucleotidyltransferase (EC 2.7.7.31, 2.7.7.49, 2.7.7.7), encoded by MetaCyc_GHRU_2894_MONOMER or MetaCyc_GHRU_4290_MONOMER or MetaCyc_GHRU_4535_MONOMER or MetaCyc_GHRU_4912_MONOMER or MetaCyc_GHRU_2_MONOMER or MetaCyc_GHRU_25_MONOMER or MetaCyc_GHRU_38_MONOMER or MetaCyc_GHRU_1584_MONOMER or MetaCyc_GHRU_2572_MONOMER or MetaCyc_GHRU_3412_MONOMER or MetaCyc_GHRU_3755_MONOMER or MetaCyc_GHRU_4098_MONOMER or MetaCyc_GHRU_4552_MONOMER or MetaCyc_GHRU_5861_MONOMER. KEGG R00379.
- H(+) + a 1,2-diacylglycerol-3-phosphate + CTP(3-) ⇌ diphosphate(3-) + a CDP-2,3,4-saturated-diacylglycerol in the intracellular. MNXR63932_i (EC 2.7.7.41), encoded by MetaCyc_GHRU_3760_MONOMER.
- diphosphate(3-) + AMP + propanoyl-CoA ⇌ CoA + ATP + propionate in the intracellular. MNXR62077_i (EC 6.2.1.17), encoded by MetaCyc_GHRU_2477_MONOMER.
- Dimethylallyl diphosphate + polynucleotide ⇌ diphosphate(3-) + a tRNA containing N6-dimethylallyladenosine in the intracellular. MNXR63935_i (EC 2.5.1.75), encoded by MetaCyc_GHRU_3594_MONOMER.
- diphosphate(3-) + (Z)-15-tetracosenoyl-CoA + AMP ⇌ CoA + ATP + nervonate in the intracellular. MNXR55353_i (EC 6.2.1.3), encoded by MetaCyc_GHRU_894_MONOMER or MetaCyc_GHRU_1123_MONOMER or MetaCyc_GHRU_1962_MONOMER or MetaCyc_GHRU_3429_MONOMER or MetaCyc_GHRU_4472_MONOMER.
- pristanate + CoA + ATP ⇌ pristanoyl-CoA + diphosphate(3-) + AMP in the intracellular. RXN66-484, encoded by MetaCyc_GHRU_894_MONOMER or MetaCyc_GHRU_1123_MONOMER or MetaCyc_GHRU_1962_MONOMER or MetaCyc_GHRU_3429_MONOMER or MetaCyc_GHRU_4472_MONOMER.
- 2 H(+) + diphosphate(3-) + AMP + a [tRNAIle2]-2-lysidine34 ⇌ a [tRNAIle2]-cytidine34 + ATP + L-lysinium(1+) in the intracellular. MNXR63196_i (EC 6.3.4.19), encoded by MetaCyc_GHRU_72_MONOMER.
- a carboxy-adenylated small subunit of molybdopterin synthase + diphosphate(3-) ⇌ a small subunit of molybdopterin synthase + ATP in the intracellular. MNXR21418_i (EC 2.7.7.80), no gene assigned.
- H(+) + ATP + molybdopterin(3-) ⇌ diphosphate(3-) + adenylyl-molybdopterin in the intracellular. MNXR63502_i (EC 2.7.7.75), encoded by MetaCyc_GHRU_2094_MONOMER.
- H(+) + molybdic acid + adenylyl-molybdopterin ⇌ 3 H(+) + AMP + H2O + MoO2-molybdopterin cofactor in the intracellular. adenylyl-molybdopterin:molybdate molybdate transferase (AMP-forming) (EC 2.10.1.1), encoded by MetaCyc_GHRU_2094_MONOMER. KEGG R09735.
- phytenate: C20H37O2 + ATP + CoA ⇌ phytenoyl-CoA: C41H68N7O17P3S + AMP + diphosphate(3-) in the intracellular. RXN66-480, encoded by MetaCyc_GHRU_894_MONOMER or MetaCyc_GHRU_1123_MONOMER or MetaCyc_GHRU_1962_MONOMER or MetaCyc_GHRU_3429_MONOMER or MetaCyc_GHRU_4472_MONOMER.
- diphosphate(3-) + AMP + octanoyl-CoA(4-) ⇌ CoA + ATP + octanoate in the intracellular. MNXR2041_i (EC 6.2.1.2, 6.2.1.3), encoded by MetaCyc_GHRU_894_MONOMER or MetaCyc_GHRU_1123_MONOMER or MetaCyc_GHRU_1962_MONOMER or MetaCyc_GHRU_3429_MONOMER or MetaCyc_GHRU_4472_MONOMER.
- H2O + octanal + NAD(+) ⇌ 2 H(+) + NADH(2-) + octanoate in the intracellular. MNXR20704_i (EC 1.2.1.3), encoded by MetaCyc_GHRU_871_MONOMER or MetaCyc_GHRU_1317_MONOMER or MetaCyc_GHRU_1393_MONOMER or MetaCyc_GHRU_2224_MONOMER or MetaCyc_GHRU_2749_MONOMER or MetaCyc_GHRU_3291_MONOMER or MetaCyc_GHRU_3372_MONOMER.
- NADH(2-) + H2O ⇌ (6R)-6beta-hydroxy-1,4,5,6-tetrahydronicotinamide adenine dinucleotide in the intracellular. MNXR22349_i, no gene assigned.
- H(+) + NADH(2-) + a trans dodec-2-enoyl-[acp] ⇌ a dodecanoyl-[acp] + NAD(+) in the intracellular. MNXR23952_i (EC 1.3.1.9), no gene assigned.
- H(+) + a dodecanoyl-[acp] + malonyl-CoA ⇌ CoA + CO(2) + a 3-oxo-myristoyl-[acp] in the intracellular. MNXR63796_i (EC 2.3.1.41), encoded by MetaCyc_GHRU_1897_MONOMER or MetaCyc_GHRU_1197_MONOMER or MetaCyc_GHRU_3074_MONOMER.
- CoA + 3-methyl-2-oxobutanoate + NAD(+) ⇌ NADH(2-) + CO(2) + isobutyryl-CoA in the intracellular. 3-methyl-2-oxobutanoate:NAD+ oxidoreductase (CoA-mehtylpropanoylating) (EC 1.2.1.25), encoded by MetaCyc_GHRU_4117_MONOMER. KEGG R01210.
- 2 H(+) + L-2-amino-3-oxobutanoate ⇌ ammonioacetone + CO(2) in the intracellular. R03758 (EC 1.1.1.103), no gene assigned. KEGG R03758.
- H(+) + a butyryl-[acp] + malonyl-CoA ⇌ CoA + CO(2) + a 3-oxo-hexanoyl-[acp] in the intracellular. MNXR63792_i (EC 2.3.1.41), encoded by MetaCyc_GHRU_1897_MONOMER or MetaCyc_GHRU_1197_MONOMER or MetaCyc_GHRU_3074_MONOMER.
- CO(2) + a 3-oxo-hexanoyl-[acp] + holo-[acyl-carrier protein] ⇌ a butyryl-[acp] + a malonyl-[acp] in the intracellular. MNXR37880_i (EC 2.3.1.41), encoded by MetaCyc_GHRU_1197_MONOMER or MetaCyc_GHRU_3074_MONOMER.
- H(+) + NADH(2-) + a crotonyl-[acp] ⇌ a butyryl-[acp] + NAD(+) in the intracellular. MNXR23948_i (EC 1.3.1.9), no gene assigned.
- H(+) + NADH(2-) + a trans hex-2-enoyl-[acp] ⇌ a hexanoyl-[acp] + NAD(+) in the intracellular. MNXR23949_i (EC 1.3.1.9), no gene assigned.
- H(+) + a hexanoyl-[acp] + malonyl-CoA ⇌ CoA + CO(2) + a 3-oxo-octanoyl-[acp] in the intracellular. MNXR63793_i (EC 2.3.1.41), encoded by MetaCyc_GHRU_1897_MONOMER or MetaCyc_GHRU_1197_MONOMER or MetaCyc_GHRU_3074_MONOMER.
- a cis-delta19-C38:1-[acp] + a malonyl-[acp] ⇌ a cis-delta21-3-oxo-C40:1-[acp] + CO(2) + holo-[acyl-carrier protein] in the intracellular. MNXR64018_i (EC 2.3.1.41), encoded by MetaCyc_GHRU_1197_MONOMER or MetaCyc_GHRU_3074_MONOMER.
- H2O + a stearoyl-[acp] ⇌ H(+) + stearate + holo-[acyl-carrier protein] in the intracellular. MNXR63775_i (EC 3.1.2.14), encoded by MetaCyc_GHRU_1895_MONOMER or MetaCyc_GHRU_5612_MONOMER.
- petroselinate + holo-[acyl-carrier protein] ⇌ a petroselinoyl-[acp] + H2O in the intracellular. MNXR37889_i (EC 3.1.2.14), no gene assigned.
- H2O + a dihomo γ linolenoyl [acp] ⇌ H(+) + all-cis-icosa-8,11,14-trienoate + holo-[acyl-carrier protein] in the intracellular. MNXR62724_i (EC 3.1.2.14), encoded by MetaCyc_GHRU_1895_MONOMER or MetaCyc_GHRU_5612_MONOMER.
- a 3-oxo-cis-Δ9-hexadecenoyl-[acp] + CO(2) + holo-[acyl-carrier protein] ⇌ a cis-Δ7-tetradecenoyl-[acp] + a malonyl-[acp] in the intracellular. MNXR37316_i (EC 2.3.1.41), encoded by MetaCyc_GHRU_1197_MONOMER or MetaCyc_GHRU_3074_MONOMER.
- H(+) + a trans-Δ3-cis-Δ7-tetradecenoyl-[acp] + NADPH ⇌ a cis-Δ7-tetradecenoyl-[acp] + NADP(+) in the intracellular. MNXR20967_i (EC 1.3.1.10), no gene assigned.
- H(+) + NADPH + selenodiglutathione(2-) ⇌ H(+) + NADP(+) + glutathione + glutathioselenol(1-) in the intracellular. MNXR62701_i, no gene assigned.
- H(+) + NADPH + glutathioselenol(1-) ⇌ NADP(+) + glutathione + hydrogen selenide in the intracellular. MNXR62703_i, no gene assigned.
- 3 H(+) + selenous acid + AMP + glutathione disulfide(2-) ⇌ 2 H(+) + adenosine 5'-phosphoselenate + 2 glutathione in the intracellular. MNXR62674_i (EC 1.8.4.9), no gene assigned.